Reactions with no subsystem in Evansella cellulosilytica DSM 2522 (part 1 of 2)
Subsystem of KBase model GCF_000177235.2, a genome-scale metabolic model of Evansella cellulosilytica DSM 2522. It holds 268 reactions and 220 genes.

reaction | equation | compartment | EC | gene rule | PMID
rxn05250_c0: FACOAL160(ISO) | ATP + CoA + fa6 → PPi + AMP + fa6coa | cytosol | 6.2.1.3 | BCELL_RS15635 | -
rxn10219_c0: isohexadecanoyl-1-acylglycerol-3-phosphate O-acyltransferase | fa6coa + 1-isohexadecanoyl-sn-glycerol 3-phosphate → CoA + H+ + 1,2-diisohexadecanoyl-sn-glycerol 3-phosphate | cytosol | 2.3.1.51 | BCELL_RS04060 and BCELL_RS09280 | -
rxn10225_c0: isohexadecanoyl-phosphatidate cytidylyltransferase | CTP + 1,2-diisohexadecanoyl-sn-glycerol 3-phosphate ⇌ PPi + H+ + CDP-1,2-diisohexadecanoylglycerol | cytosol | 2.7.7.41 | BCELL_RS13800 and BCELL_RS12195 | -
rxn10231_c0: isohexadecanoyl-CDPdiacylglycerol-serine O-phosphatidyltransferase | L-Serine + CDP-1,2-diisohexadecanoylglycerol → CMP + 2 H+ + Diisohexadecanoylphosphatidylserine | cytosol | 2.7.8.8 | BCELL_RS07845 and BCELL_RS04410 | -
rxn10237_c0: isohexadecanoyl-phosphatidylserine decarboxylase | 2 H+ + Diisohexadecanoylphosphatidylserine ⇌ CO2 + Diisohexadecanoylphosphatidylethanolamine | cytosol | 4.1.1.65 | BCELL_RS07850 | -
rxn10264_c0: isohexadecanoyl-CDPdiacylglycerol:sn-glycerol-3-phosphate 3-phosphatidyltransferase | Glycerol-3-phosphate + CDP-1,2-diisohexadecanoylglycerol ⇌ CMP + Diisohexadecanoylphosphatidylglycerophosphate | cytosol | 2.7.8.5 | BCELL_RS12030 | -
rxn10258_c0: isohexadecanoyl-Diacylglycerol kinase | ATP + 1,2-Diisohexadecanoyl-sn-glycerol ⇌ ADP + 1,2-diisohexadecanoyl-sn-glycerol 3-phosphate | cytosol | 2.7.1.107 | BCELL_RS08090 | -
rxn10210_c0: isohexadecanoyl-glycerol-3-phosphate O-acyltransferase | Glycerol-3-phosphate + fa6coa → CoA + 1-isohexadecanoyl-sn-glycerol 3-phosphate | cytosol | 2.3.1.15 | BCELL_RS09305 and BCELL_RS14200 and BCELL_RS12570 | -
rxn05456_c0: 14-methyl-pentadecanoyl-ACP:[acyl-carrier-protein] transferase | CoA + 2 H+ + 14-methyl-pentadecanoyl-ACP ⇌ fa6coa + ACP | cytosol | 2.3.1.0 | BCELL_RS12565 | -
rxn05457_c0: [Acyl-carrier-protein] acetyltransferase | CoA + Myristoyl-ACP ⇌ Myristoyl-CoA + ACP | cytosol | - | BCELL_RS12565 | -
rxn10203_c0: myristoyl-glycerol-3-phosphate O-acyltransferase | Glycerol-3-phosphate + Myristoyl-CoA → CoA + 1-tetradecanoyl-sn-glycerol 3-phosphate | cytosol | 2.3.1.15 | BCELL_RS09305 and BCELL_RS14200 and BCELL_RS12570 | -
rxn10212_c0: myristoyl-1-acylglycerol-3-phosphate O-acyltransferase | H+ + Myristoyl-CoA + 1-tetradecanoyl-sn-glycerol 3-phosphate → CoA + 1,2-ditetradecanoyl-sn-glycerol 3-phosphate | cytosol | 2.3.1.51 | BCELL_RS04060 and BCELL_RS09280 | -
rxn05459_c0: stearyl-ACP:[acyl-carrier-protein] transferase | CoA + H+ + Octodecanoyl-ACP ⇌ strcoa + ACP | cytosol | 2.3.1.3 | BCELL_RS12565 | -
rxn10213_c0: stearoyl-1-acylglycerol-3-phosphate O-acyltransferase | H+ + strcoa + 1-octadecanoyl-sn-glycerol 3-phosphate → CoA + 1,2-dioctadecanoyl-sn-glycerol 3-phosphate | cytosol | 2.3.1.51 | BCELL_RS04060 and BCELL_RS09280 | -
rxn05453_c0: 13-methyl-tetra-decanoyl-ACP:[acyl-carrier-protein] transferase | CoA + 2 H+ + 13-methyl-tetra-decanoyl-ACP ⇌ fa3coa + ACP | cytosol | 2.3.1.0 | BCELL_RS12565 | -
rxn10208_c0: isopentadecanoyl-glycerol-3-phosphate O-acyltransferase | Glycerol-3-phosphate + fa3coa → CoA + 1-isopentadecanoyl-sn-glycerol 3-phosphate | cytosol | 2.3.1.15 | BCELL_RS09305 and BCELL_RS14200 and BCELL_RS12570 | -
rxn10217_c0: isopentadecanoyl-1-acylglycerol-3-phosphate O-acyltransferase | fa3coa + 1-isopentadecanoyl-sn-glycerol 3-phosphate → CoA + H+ + 1,2-diisopentadecanoyl-sn-glycerol 3-phosphate | cytosol | 2.3.1.51 | BCELL_RS04060 and BCELL_RS09280 | -
rxn10256_c0: isopentadecanoyl-Diacylglycerol kinase | ATP + 1,2-Diisopentadecanoyl-sn-glycerol ⇌ ADP + 1,2-diisopentadecanoyl-sn-glycerol 3-phosphate | cytosol | 2.7.1.107 | BCELL_RS08090 | -
rxn10223_c0: isopentadecanoyl-phosphatidate cytidylyltransferase | CTP + 1,2-diisopentadecanoyl-sn-glycerol 3-phosphate ⇌ PPi + H+ + CDP-1,2-diisopentadecanoylglycerol | cytosol | 2.7.7.41 | BCELL_RS13800 and BCELL_RS12195 | -
rxn10262_c0: isopentadecanoyl-CDPdiacylglycerol:sn-glycerol-3-phosphate 3-phosphatidyltransferase | Glycerol-3-phosphate + CDP-1,2-diisopentadecanoylglycerol ⇌ CMP + Diisopentadecanoylphosphatidylglycerophosphate | cytosol | 2.7.8.5 | BCELL_RS12030 | -
rxn10229_c0: isopentadecanoyl-CDPdiacylglycerol-serine O-phosphatidyltransferase | L-Serine + CDP-1,2-diisopentadecanoylglycerol → CMP + 2 H+ + Diisopentadecanoylphosphatidylserine | cytosol | 2.7.8.8 | BCELL_RS07845 and BCELL_RS04410 | -
rxn10235_c0: isopentadecanoyl-phosphatidylserine decarboxylase | 2 H+ + Diisopentadecanoylphosphatidylserine ⇌ CO2 + Diisopentadecanoylphosphatidylethanolamine | cytosol | 4.1.1.65 | BCELL_RS07850 | -
rxn05358_c0: 2-methylbutanoyl-CoA:[acyl-carrier-protein] transferase | 2-Methylbutyryl-CoA + ACP ⇌ CoA + H+ + 2-methylbutyryl-ACP | cytosol | 2.3.1.0 | BCELL_RS12565 | -
rxn05359_c0: 4-methyl-3-oxo-hexanoyl-ACP:malonyl-[acyl-carrier-protein] C-acyltransferase (decarboxylating) | Malonyl-acyl-carrierprotein- + 2-methylbutyryl-ACP → CO2 + ACP + 4-methyl-3-oxo-hexanoyl-ACP | cytosol | 2.3.1.0 | BCELL_RS14260 and BCELL_RS14460 and BCELL_RS03335 and BCELL_RS14465 | -
rxn05408_c0: 2-methylpropionyl-CoA:[acyl-carrier-protein] transferase | Isobutyryl-CoA + ACP ⇌ CoA + H+ + isobutyryl-ACP | cytosol | 2.3.1.0 | BCELL_RS12565 | -
rxn05409_c0: 2-methylpropionyl-ACP:malonyl-[acyl-carrier-protein] C-acyltransferase (decarboxylating) | Malonyl-acyl-carrierprotein- + isobutyryl-ACP → CO2 + ACP + 4-methyl-3-oxo-pentanoyl-ACP | cytosol | 2.3.1.0 | BCELL_RS14260 and BCELL_RS14460 and BCELL_RS03335 and BCELL_RS14465 | -
rxn05452_c0: 14-methyl-hexa-decanoyl-ACP:[acyl-carrier-protein] transferase | CoA + 2 H+ + 14-methyl-hexa-decanoyl-ACP ⇌ fa12coa + ACP | cytosol | 2.3.1.0 | BCELL_RS12565 | -
rxn10215_c0: anteisoheptadecanoyl-1-acylglycerol-3-phosphate O-acyltransferase | fa12coa + 1-anteisoheptadecanoyl-sn-glycerol 3-phosphate → CoA + H+ + 1,2-dianteisoheptadecanoyl-sn-glycerol 3-phosphate | cytosol | 2.3.1.51 | BCELL_RS04060 and BCELL_RS09280 | -
rxn10254_c0: anteisoheptadecanoyl-Diacylglycerol kinase | ATP + 1,2-Dianteisoheptadecanoyl-sn-glycerol ⇌ ADP + 1,2-dianteisoheptadecanoyl-sn-glycerol 3-phosphate | cytosol | 2.7.1.107 | BCELL_RS08090 | -
rxn10221_c0: anteisoheptadecanoyl-phosphatidate cytidylyltransferase | CTP + 1,2-dianteisoheptadecanoyl-sn-glycerol 3-phosphate ⇌ PPi + H+ + CDP-1,2-dianteisoheptadecanoylglycerol | cytosol | 2.7.7.41 | BCELL_RS13800 and BCELL_RS12195 | -
rxn10227_c0: anteisoheptadecanoyl-CDPdiacylglycerol-serine O-phosphatidyltransferase | L-Serine + CDP-1,2-dianteisoheptadecanoylglycerol → CMP + 2 H+ + Dianteisoheptadecanoylphosphatidylserine | cytosol | 2.7.8.8 | BCELL_RS07845 and BCELL_RS04410 | -
rxn10233_c0: anteisoheptadecanoyl-phosphatidylserine decarboxylase | 2 H+ + Dianteisoheptadecanoylphosphatidylserine ⇌ CO2 + Dianteisoheptadecanoylphosphatidylethanolamine | cytosol | 4.1.1.65 | BCELL_RS07850 | -
bio1_biomass: GramPositiveBiomass auto biomass | 41.2914 ATP + 0.00793966 NAD + 0.00793966 NADP + 0.00793966 CoA + 0.00793966 FAD + 0.00793966 Pyridoxal phosphate + 0.00793966 S-Adenosyl-L-methionine + 0.261005 L-Glutamate + 0.00793966 Heme + 0.00793966 Mn2+ + 0.409331 Glycine + 0.00793966 Zn2+ + 0.267561 L-Alanine + 0.0424026 GTP + 0.323695 L-Lysine + 0.148326 L-Aspartate + 0.00793966 GSH + 0.00793966 Sulfate + 0.193398 L-Arginine + 0.0261242 CTP + 0.261005 L-Glutamine + 0.216753 L-Serine + 0.00793966 TPP + 0.00793966 Cu2+ + 0.113498 L-Methionine + 0.0282247 UTP + 0.00793966 Ca2+ + 0.0544956 L-Tryptophan + 0.176189 L-Phenylalanine + 41.257 H+ + 0.11104 L-Tyrosine + 0.056954 L-Cysteine + 0.00793966 Tetrahydrofolate + 0.00793966 Cl- + 0.34746 L-Leucine + 0.017067 dATP + 0.00793966 Putrescine + 0.0819482 L-Histidine + 0.161028 L-Proline + 0.148326 L-Asparagine + 0.00793966 Co2+ + 0.307716 L-Valine + 0.186842 L-Threonine + 0.00793966 Calomide + 0.00793966 10-Formyltetrahydrofolate + 0.00793966 K+ + 0.00793966 Riboflavin + 0.00981015 dGTP + 0.00793966 Mg + 0.00793966 Spermidine + 0.270429 L-Isoleucine + 0.00793966 5-Methyltetrahydrofolate + 0.00981015 dCTP + 0.017067 TTP + 0.00793966 Siroheme + 0.00180606 Bactoprenyl diphosphate + 0.00793966 Fe2+ + 0.00793966 fe3 + 0.00180606 tcam + 0.00793966 ACP + 0.00793966 2-Demethylmenaquinone 8 + 0.00793966 Menaquinone 8 + 0.00858713 phosphatidylethanolamine dioctadecanoyl + 0.00858713 Phosphatidylglycerol dioctadecanoyl + 0.00793966 Ubiquinone-8 + 0.00180606 Peptidoglycan polymer (n subunits) + 0.00180606 glycerol teichoic acid (n=45), linked, unsubstituted + 0.00180606 glycerol teichoic acid (n=45), linked, D-ala substituted + 0.00180606 glycerol teichoic acid (n=45), linked, glucose substituted + 0.00858713 Diisoheptadecanoylphosphatidylethanolamine + 0.00858713 Dianteisoheptadecanoylphosphatidylethanolamine + 0.00858713 Diisoheptadecanoylphosphatidylglycerol + 0.00858713 Dianteisoheptadecanoylphosphatidylglycerol + 0.00180606 Stearoyllipoteichoic acid (n=24), linked, unsubstituted + 0.00180606 Isoheptadecanoyllipoteichoic acid (n=24), linked, unsubstituted + 0.00180606 Anteisoheptadecanoyllipoteichoic acid (n=24), linked, unsubstituted + 0.00180606 Stearoyllipoteichoic acid (n=24), linked, glucose substituted + 0.00180606 Isoheptadecanoyllipoteichoic acid (n=24), linked, glucose substituted + 0.00180606 Anteisoheptadecanoyllipoteichoic acid (n=24), linked, glucose substituted + 0.00180606 Stearoyllipoteichoic acid (n=24), linked, N-acetyl-D-glucosamine + 0.00180606 Isoheptadecanoyllipoteichoic acid (n=24), linked, N-acetyl-D-glucosamine + 0.00180606 Anteisoheptadecanoyllipoteichoic acid (n=24), linked, N-acetyl-D-glucosamine + 0.00180606 Stearoyllipoteichoic acid (n=24), linked, D-alanine substituted + 0.00180606 Isoheptadecanoyllipoteichoic acid (n=24), linked, D-alanine substituted + 0.00180606 Anteisoheptadecanoyllipoteichoic acid (n=24), linked, D-alanine substituted + 0.00858713 Stearoylcardiolipin (B. subtilis) + 0.00858713 Isoheptadecanoylcardiolipin (B. subtilis) + 0.00858713 Anteisoheptadecanoylcardiolipin (B. subtilis) + Protein biosynthesis + DNA replication + RNA transcription → 45.354 H2O + 41.257 ADP + 41.2491 Phosphate + 0.184901 PPi + 0.00793966 Dimethylbenzimidazole + 0.00793966 Cobinamide + Biomass + 0.00793966 apo-ACP + 0.00722423 Peptidoglycan polymer (n-1 subunits) | cytosol | - | - | -
rxn10195_c0: Teichoic acid (glucose substituted) export | Prenol-45n teichoic acid-glucose substituted + Peptidoglycan polymer (n-1 subunits) ⇌ H+ + Undecaprenylphosphate + glycerol teichoic acid (n=45), linked, glucose substituted | cytosol | 3.6.3.40 | BCELL_RS18085 and BCELL_RS18080 | -
rxn10194_c0: Teichoic acid (unsubstituted) export | Prenol-45n teichoic acid + Peptidoglycan polymer (n-1 subunits) ⇌ H+ + Undecaprenylphosphate + glycerol teichoic acid (n=45), linked, unsubstituted | cytosol | 3.6.3.40 | BCELL_RS18085 and BCELL_RS18080 | -
rxn10196_c0: Teichoic acid (D-alanine substituted) export | Prenol-45n teichoic acid-alanine substituted + Peptidoglycan polymer (n-1 subunits) ⇌ H+ + Undecaprenylphosphate + glycerol teichoic acid (n=45), linked, D-ala substituted | cytosol | 3.6.3.40 | BCELL_RS18085 and BCELL_RS18080 | -
rxn10199_c0: Peptidoglycan subunit synthesis | Undecaprenyl-diphospho-N-acetylmuramoyl--N-acetylglucosamine-L-ala-D-glu-meso-2-6-diaminopimeloyl-D-ala-D-ala + Peptidoglycan polymer (n-1 subunits) ⇌ Bactoprenyl diphosphate + Peptidoglycan polymer (n subunits) | cytosol | - | BCELL_RS09600 and BCELL_RS20360 and BCELL_RS07465 and BCELL_RS06900 and BCELL_RS16115 | -
rxn10260_c0: anteisoheptadecanoyl-CDPdiacylglycerol:sn-glycerol-3-phosphate 3-phosphatidyltransferase | Glycerol-3-phosphate + CDP-1,2-dianteisoheptadecanoylglycerol ⇌ CMP + Dianteisoheptadecanoylphosphatidylglycerophosphate | cytosol | 2.7.8.5 | BCELL_RS12030 | -
rxn10266_c0: anteisoheptadecanoyl-Phosphatidylglycerophosphate phosphohydrolase | H2O + Dianteisoheptadecanoylphosphatidylglycerophosphate → Phosphate + H+ + Dianteisoheptadecanoylphosphatidylglycerol | cytosol | 3.1.3.27 | - | -
rxn10338_c0: anteisoheptadecanoyl-cardiolipin synthase | 2 Dianteisoheptadecanoylphosphatidylglycerol ⇌ Glycerol + Anteisoheptadecanoylcardiolipin (B. subtilis) | cytosol | - | BCELL_RS14370 and BCELL_RS09925 and BCELL_RS20325 | -
rxn10336_c0: stearoyl-cardiolipin synthase | 2 Phosphatidylglycerol dioctadecanoyl ⇌ Glycerol + Stearoylcardiolipin (B. subtilis) | cytosol | - | BCELL_RS14370 and BCELL_RS09925 and BCELL_RS20325 | -
rxn10337_c0: isoheptadecanoyl-cardiolipin synthase | 2 Diisoheptadecanoylphosphatidylglycerol ⇌ Glycerol + Isoheptadecanoylcardiolipin (B. subtilis) | cytosol | - | BCELL_RS14370 and BCELL_RS09925 and BCELL_RS20325 | -
rxn10335_c0: myristoyl-cardiolipin synthase | 2 Phosphatidylglycerol ditetradecanoyl ⇌ Glycerol + Myristoylcardiolipin (B. subtilis) | cytosol | - | BCELL_RS14370 and BCELL_RS09925 and BCELL_RS20325 | -
rxn10342_c0: isohexadecanoyl-cardiolipin synthase | 2 Diisohexadecanoylphosphatidylglycerol ⇌ Glycerol + Isohexadecanoylcardiolipin (B. subtilis) | cytosol | - | BCELL_RS14370 and BCELL_RS09925 and BCELL_RS20325 | -
rxn10340_c0: isopentadecanoyl-cardiolipin synthase | 2 Diisopentadecanoylphosphatidylglycerol ⇌ Glycerol + Isopentadecanoylcardiolipin (B. subtilis) | cytosol | - | BCELL_RS14370 and BCELL_RS09925 and BCELL_RS20325 | -
rxn10334_c0: palmitoyl-cardiolipin synthase | 2 Phosphatidylglycerol dihexadecanoyl ⇌ Glycerol + Palmitoylcardiolipin (B. subtilis) | cytosol | - | BCELL_RS14370 and BCELL_RS09925 and BCELL_RS20325 | -
rxn10339_c0: isotetradecanoyl-cardiolipin synthase | 2 Diisotetradecanoylphosphatidylglycerol ⇌ Glycerol + Isotetradecanoylcardiolipin (B. subtilis) | cytosol | - | BCELL_RS14370 and BCELL_RS09925 and BCELL_RS20325 | -
rxn10341_c0: anteisopentadecanoyl-cardiolipin synthase | 2 Dianteisopentadecanoylphosphatidylglycerol ⇌ Glycerol + Anteisopentadecanoylcardiolipin (B. subtilis) | cytosol | - | BCELL_RS14370 and BCELL_RS09925 and BCELL_RS20325 | -
rxn10206_c0: anteisoheptadecanoyl-glycerol-3-phosphate O-acyltransferase | Glycerol-3-phosphate + fa12coa → CoA + 1-anteisoheptadecanoyl-sn-glycerol 3-phosphate | cytosol | 2.3.1.15 | BCELL_RS09305 and BCELL_RS14200 and BCELL_RS12570 | -
rxn05451_c0: 12-methyl-tetra-decanoyl-ACP:[acyl-carrier-protein] transferase | CoA + 2 H+ + 12-methyl-tetra-decanoyl-ACP ⇌ fa4coa + ACP | cytosol | 2.3.1.0 | BCELL_RS12565 | -
rxn10209_c0: anteisopentadecanoyl-glycerol-3-phosphate O-acyltransferase | Glycerol-3-phosphate + fa4coa → CoA + 1-anteisopentadecanoyl-sn-glycerol 3-phosphate | cytosol | 2.3.1.15 | BCELL_RS09305 and BCELL_RS14200 and BCELL_RS12570 | -
rxn10218_c0: anteisopentadecanoyl-1-acylglycerol-3-phosphate O-acyltransferase | fa4coa + 1-anteisopentadecanoyl-sn-glycerol 3-phosphate → CoA + H+ + 1,2-dianteisopentadecanoyl-sn-glycerol 3-phosphate | cytosol | 2.3.1.51 | BCELL_RS04060 and BCELL_RS09280 | -
rxn10224_c0: anteisopentadecanoyl-phosphatidate cytidylyltransferase | CTP + 1,2-dianteisopentadecanoyl-sn-glycerol 3-phosphate ⇌ PPi + H+ + CDP-1,2-dianteisopentadecanoylglycerol | cytosol | 2.7.7.41 | BCELL_RS13800 and BCELL_RS12195 | -
rxn10230_c0: anteisopentadecanoyl-CDPdiacylglycerol-serine O-phosphatidyltransferase | L-Serine + CDP-1,2-dianteisopentadecanoylglycerol → CMP + 2 H+ + Dianteisopentadecanoylphosphatidylserine | cytosol | 2.7.8.8 | BCELL_RS07845 and BCELL_RS04410 | -
rxn10236_c0: anteisopentadecanoyl-phosphatidylserine decarboxylase | 2 H+ + Dianteisopentadecanoylphosphatidylserine ⇌ CO2 + Dianteisopentadecanoylphosphatidylethanolamine | cytosol | 4.1.1.65 | BCELL_RS07850 | -
rxn10263_c0: anteisopentadecanoyl-CDPdiacylglycerol:sn-glycerol-3-phosphate 3-phosphatidyltransferase | Glycerol-3-phosphate + CDP-1,2-dianteisopentadecanoylglycerol ⇌ CMP + Dianteisopentadecanoylphosphatidylglycerophosphate | cytosol | 2.7.8.5 | BCELL_RS12030 | -
rxn10257_c0: anteisopentadecanoyl-Diacylglycerol kinase | ATP + 1,2-Dianteisopentadecanoyl-sn-glycerol ⇌ ADP + 1,2-dianteisopentadecanoyl-sn-glycerol 3-phosphate | cytosol | 2.7.1.107 | BCELL_RS08090 | -
rxn05455_c0: 12-methyl-tridecanoyl-ACP:[acyl-carrier-protein] transferase | CoA + 2 H+ + 12-methyl-tridecanoyl-ACP ⇌ fa1coa + ACP | cytosol | 2.3.1.0 | BCELL_RS12565 | -
rxn10216_c0: isotetradecanoyl-1-acylglycerol-3-phosphate O-acyltransferase | fa1coa + 1-isotetradecanoyl-sn-glycerol 3-phosphate → CoA + H+ + 1,2-diisotetradecanoyl-sn-glycerol 3-phosphate | cytosol | 2.3.1.51 | BCELL_RS04060 and BCELL_RS09280 | -
rxn10222_c0: isotetradecanoyl-phosphatidate cytidylyltransferase | CTP + 1,2-diisotetradecanoyl-sn-glycerol 3-phosphate ⇌ PPi + H+ + CDP-1,2-diisotetradecanoylglycerol | cytosol | 2.7.7.41 | BCELL_RS13800 and BCELL_RS12195 | -
rxn10228_c0: isotetradecanoyl-CDPdiacylglycerol-serine O-phosphatidyltransferase | L-Serine + CDP-1,2-diisotetradecanoylglycerol → CMP + 2 H+ + Diisotetradecanoylphosphatidylserine | cytosol | 2.7.8.8 | BCELL_RS07845 and BCELL_RS04410 | -
rxn10234_c0: isotetradecanoyl-phosphatidylserine decarboxylase | 2 H+ + Diisotetradecanoylphosphatidylserine ⇌ CO2 + Diisotetradecanoylphosphatidylethanolamine | cytosol | 4.1.1.65 | BCELL_RS07850 | -
rxn10261_c0: isotetradecanoyl-CDPdiacylglycerol:sn-glycerol-3-phosphate 3-phosphatidyltransferase | Glycerol-3-phosphate + CDP-1,2-diisotetradecanoylglycerol ⇌ CMP + Diisotetradecanoylphosphatidylglycerophosphate | cytosol | 2.7.8.5 | BCELL_RS12030 | -
rxn10255_c0: isotetradecanoyl-Diacylglycerol kinase | ATP + 1,2-Diisotetradecanoyl-sn-glycerol ⇌ ADP + 1,2-diisotetradecanoyl-sn-glycerol 3-phosphate | cytosol | 2.7.1.107 | BCELL_RS08090 | -
rxn10207_c0: isotetradecanoyl-glycerol-3-phosphate O-acyltransferase | Glycerol-3-phosphate + fa1coa → CoA + 1-isotetradecanoyl-sn-glycerol 3-phosphate | cytosol | 2.3.1.15 | BCELL_RS09305 and BCELL_RS14200 and BCELL_RS12570 | -
rxn05454_c0: 15-methyl-hexa-decanoyl-ACP:[acyl-carrier-protein] transferase | CoA + 2 H+ + 15-methyl-hexa-decanoyl-ACP ⇌ fa11coa + ACP | cytosol | 2.3.1.0 | BCELL_RS12565 | -
rxn10205_c0: isoheptadecanoyl-glycerol-3-phosphate O-acyltransferase | Glycerol-3-phosphate + fa11coa → CoA + 1-isoheptadecanoyl-sn-glycerol 3-phosphate | cytosol | 2.3.1.15 | BCELL_RS09305 and BCELL_RS14200 and BCELL_RS12570 | -
rxn10214_c0: isoheptadecanoyl-1-acylglycerol-3-phosphate O-acyltransferase | fa11coa + 1-isoheptadecanoyl-sn-glycerol 3-phosphate → CoA + H+ + 1,2-diisoheptadecanoyl-sn-glycerol 3-phosphate | cytosol | 2.3.1.51 | BCELL_RS04060 and BCELL_RS09280 | -
rxn10253_c0: isoheptadecanoyl-Diacylglycerol kinase | ATP + 1,2-Diisoheptadecanoyl-sn-glycerol ⇌ ADP + 1,2-diisoheptadecanoyl-sn-glycerol 3-phosphate | cytosol | 2.7.1.107 | BCELL_RS08090 | -
rxn10220_c0: isoheptadecanoyl-phosphatidate cytidylyltransferase | CTP + 1,2-diisoheptadecanoyl-sn-glycerol 3-phosphate ⇌ PPi + H+ + CDP-1,2-diisoheptadecanoylglycerol | cytosol | 2.7.7.41 | BCELL_RS13800 and BCELL_RS12195 | -
rxn10226_c0: isoheptadecanoyl-CDPdiacylglycerol-serine O-phosphatidyltransferase | L-Serine + CDP-1,2-diisoheptadecanoylglycerol → CMP + 2 H+ + Diisoheptadecanoylphosphatidylserine | cytosol | 2.7.8.8 | BCELL_RS07845 and BCELL_RS04410 | -
rxn10232_c0: isoheptadecanoyl-phosphatidylserine decarboxylase | 2 H+ + Diisoheptadecanoylphosphatidylserine ⇌ CO2 + Diisoheptadecanoylphosphatidylethanolamine | cytosol | 4.1.1.65 | BCELL_RS07850 | -
rxn10259_c0: isoheptadecanoyl-CDPdiacylglycerol:sn-glycerol-3-phosphate 3-phosphatidyltransferase | Glycerol-3-phosphate + CDP-1,2-diisoheptadecanoylglycerol ⇌ CMP + Diisoheptadecanoylphosphatidylglycerophosphate | cytosol | 2.7.8.5 | BCELL_RS12030 | -
rxn10265_c0: isoheptadecanoyl-Phosphatidylglycerophosphate phosphohydrolase | H2O + Diisoheptadecanoylphosphatidylglycerophosphate → Phosphate + H+ + Diisoheptadecanoylphosphatidylglycerol | cytosol | 3.1.3.27 | - | -
rxn05383_c0: 3-methylbutanoyl-CoA:[acyl-carrier-protein] transferase | Isovaleryl-CoA + ACP ⇌ CoA + H+ + isovaleryl-ACP | cytosol | 2.3.1.0 | BCELL_RS12565 | -
rxn05384_c0: 3-methylbutanoyl-ACP:malonyl-[acyl-carrier-protein] C-acyltransferase (decarboxylating) | Malonyl-acyl-carrierprotein- + isovaleryl-ACP → CO2 + ACP + 5-methyl-3-oxo-hexanoyl-ACP | cytosol | 2.3.1.0 | BCELL_RS14260 and BCELL_RS03335 and BCELL_RS14460 and BCELL_RS14465 | -
rxn05385_c0: 5-methyl-3-oxo-hexanoyl-ACP:NADP+ oxidoreductase | NADPH + H+ + 5-methyl-3-oxo-hexanoyl-ACP ⇌ NADP + 5-methyl-3-hydroxy-hexanoyl-ACP | cytosol | 1.1.1.0 | BCELL_RS12560 and BCELL_RS15995 and BCELL_RS04890 and BCELL_RS11455 and BCELL_RS03460 and BCELL_RS09915 | -
rxn05386_c0: 5-methyl-3-hydroxy-hexanoyl-ACP hydro-lyase | 5-methyl-3-hydroxy-hexanoyl-ACP → H2O + 5-methyl-trans-hex-2-enoyl-ACP | cytosol | 4.2.1.0 | - | -
rxn05387_c0: 5-methyl-trans-hex-2-enoyl-ACP:NADP+ oxidoreductase (A-specific) | NADPH + H+ + 5-methyl-trans-hex-2-enoyl-ACP → NADP + 5-methyl-hexanoyl-ACP | cytosol | 1.3.1.0 | BCELL_RS04935 | -
rxn05388_c0: 5-methyl-hexanoyl-ACP:malonyl-[acyl-carrier-protein] C-acyltransferase (decarboxylating) | Malonyl-acyl-carrierprotein- + 5-methyl-hexanoyl-ACP → CO2 + ACP + 7-methyl-3-oxo-octanoyl-ACP | cytosol | 2.3.1.0 | BCELL_RS14260 and BCELL_RS03335 and BCELL_RS14460 and BCELL_RS14465 | -
rxn05389_c0: 7-methyl-3-oxo-octanoyl-ACP:NADP+ oxidoreductase | NADPH + H+ + 7-methyl-3-oxo-octanoyl-ACP ⇌ NADP + 7-methyl-3-hydroxy-octanoyl-ACP | cytosol | 1.1.1.0 | BCELL_RS12560 and BCELL_RS15995 and BCELL_RS11455 and BCELL_RS04890 and BCELL_RS03460 and BCELL_RS09915 | -
rxn05390_c0: 7-methyl-3-hydroxy-octanoyl-ACP hydro-lyase | 7-methyl-3-hydroxy-octanoyl-ACP → H2O + 7-methyl-trans-oct-2-enoyl-ACP | cytosol | 4.2.1.0 | - | -
rxn05440_c0: 7-methyl-trans-oct-2-enoyl-ACP:NAD+ oxidoreductase (A-specific) | NADH + H+ + 7-methyl-trans-oct-2-enoyl-ACP → NAD + 7-methyl-octanoyl-ACP | cytosol | 1.3.1.0 | BCELL_RS14310 | -
rxn05392_c0: 7-methyl-octanoyl-ACP:malonyl-[acyl-carrier-protein] C-acyltransferase (decarboxylating) | Malonyl-acyl-carrierprotein- + 7-methyl-octanoyl-ACP → CO2 + ACP + 9-methyl-3-oxo-decanoyl-ACP | cytosol | 2.3.1.0 | BCELL_RS14260 and BCELL_RS14460 and BCELL_RS03335 and BCELL_RS14465 | -
rxn05393_c0: 9-methyl-3-oxo-decanoyl-ACP:NADP+ oxidoreductase | NADPH + H+ + 9-methyl-3-oxo-decanoyl-ACP ⇌ NADP + 9-methyl-3-hydroxy-decanoyl-ACP | cytosol | 1.1.1.0 | BCELL_RS12560 and BCELL_RS15995 and BCELL_RS11455 and BCELL_RS04890 and BCELL_RS03460 and BCELL_RS09915 | -
rxn05394_c0: 9-methyl-3-hydroxy-decanoyl-ACP hydro-lyase | 9-methyl-3-hydroxy-decanoyl-ACP → H2O + 9-methyl-trans-dec-2-enoyl-ACP | cytosol | 4.2.1.0 | - | -
rxn05441_c0: 9-methyl-trans-dec-2-enoyl-ACP:NAD+ oxidoreductase (A-specific) | NADH + H+ + 9-methyl-trans-dec-2-enoyl-ACP → NAD + 9-methyl-decanoyl-ACP | cytosol | 1.3.1.0 | BCELL_RS14310 | -
rxn05396_c0: 9-methyl-decanoyl-ACP:malonyl-[acyl-carrier-protein] C-acyltransferase (decarboxylating) | Malonyl-acyl-carrierprotein- + 9-methyl-decanoyl-ACP → CO2 + ACP + 11-methyl-3-oxo-dodecanoyl-ACP | cytosol | 2.3.1.0 | BCELL_RS14260 and BCELL_RS03335 and BCELL_RS14460 and BCELL_RS14465 | -
rxn05397_c0: 11-methyl-3-oxo-dodecanoyl-ACP:NADP+ oxidoreductase | NADPH + H+ + 11-methyl-3-oxo-dodecanoyl-ACP ⇌ NADP + 11-methyl-3-hydroxy-dodecanoyl-ACP | cytosol | 1.1.1.0 | BCELL_RS12560 and BCELL_RS15995 and BCELL_RS11455 and BCELL_RS04890 and BCELL_RS03460 and BCELL_RS09915 | -
rxn05398_c0: 11-methyl-3-hydroxy-dodecanoyl-ACP hydro-lyase | 11-methyl-3-hydroxy-dodecanoyl-ACP → H2O + 11-methyl-trans-dodec-2-enoyl-ACP | cytosol | 4.2.1.0 | - | -
rxn05442_c0: 11-methyl-trans-dodec-2-enoyl-ACP:NAD+ oxidoreductase (A-specific) | NADH + H+ + 11-methyl-trans-dodec-2-enoyl-ACP → NAD + 11-methyl-dodecanoyl-ACP | cytosol | 1.3.1.0 | BCELL_RS14310 | -
rxn05400_c0: 11-methyl-dodecanoyl-ACP:malonyl-[acyl-carrier-protein] C-acyltransferase (decarboxylating) | Malonyl-acyl-carrierprotein- + 11-methyl-dodecanoyl-ACP → CO2 + ACP + 13-methyl-3-oxo-tetra-decanoyl-ACP | cytosol | 2.3.1.0 | BCELL_RS14260 and BCELL_RS03335 and BCELL_RS14460 and BCELL_RS14465 | -
rxn05401_c0: 13-methyl-3-oxo-tetra-decanoyl-ACP:NADP+ oxidoreductase | NADPH + H+ + 13-methyl-3-oxo-tetra-decanoyl-ACP ⇌ NADP + 13-methyl-3-hydroxy-tetra-decanoyl-ACP | cytosol | 1.1.1.0 | BCELL_RS12560 and BCELL_RS15995 and BCELL_RS11455 and BCELL_RS04890 and BCELL_RS03460 and BCELL_RS09915 | -
rxn05402_c0: 13-methyl-3-hydroxy-tetra-decanoyl-ACP hydro-lyase | 13-methyl-3-hydroxy-tetra-decanoyl-ACP → H2O + 13-methyl-trans-tetra-dec-2-enoyl-ACP | cytosol | 4.2.1.0 | - | -
rxn05443_c0: 13-methyl-trans-tetra-dec-2-enoyl-ACP:NAD+ oxidoreductase (A-specific) | NADH + H+ + 13-methyl-trans-tetra-dec-2-enoyl-ACP → NAD + 13-methyl-tetra-decanoyl-ACP | cytosol | 1.3.1.0 | BCELL_RS14310 | -
rxn05404_c0: 13-methyl-tetra-decanoyl-ACP:malonyl-[acyl-carrier-protein] C-acyltransferase (decarboxylating) | Malonyl-acyl-carrierprotein- + 13-methyl-tetra-decanoyl-ACP → CO2 + ACP + 15-methyl-3-oxo-hexa-decanoyl-ACP | cytosol | 2.3.1.0 | BCELL_RS14260 and BCELL_RS14460 and BCELL_RS03335 and BCELL_RS14465 | -
rxn05405_c0: 15-methyl-3-oxo-hexa-decanoyl-ACP:NADP+ oxidoreductase | NADPH + H+ + 15-methyl-3-oxo-hexa-decanoyl-ACP ⇌ NADP + 15-methyl-3-hydroxy-hexa-decanoyl-ACP | cytosol | 1.1.1.0 | BCELL_RS12560 and BCELL_RS15995 and BCELL_RS04890 and BCELL_RS11455 and BCELL_RS03460 and BCELL_RS09915 | -
rxn05406_c0: 15-methyl-3-hydroxy-hexa-decanoyl-ACP hydro-lyase | 15-methyl-3-hydroxy-hexa-decanoyl-ACP → H2O + 15-methyl-trans-hexa-dec-2-enoyl-ACP | cytosol | 4.2.1.0 | - | -
rxn05407_c0: 15-methyl-trans-hexa-dec-2-enoyl-ACP:NADP+ oxidoreductase (A-specific) | NADPH + H+ + 15-methyl-trans-hexa-dec-2-enoyl-ACP → NADP + 15-methyl-hexa-decanoyl-ACP | cytosol | 1.3.1.0 | BCELL_RS04935 | -
rxn05444_c0: 15-methyl-trans-hexa-dec-2-enoyl-ACP:NAD+ oxidoreductase (A-specific) | NADH + H+ + 15-methyl-trans-hexa-dec-2-enoyl-ACP → NAD + 15-methyl-hexa-decanoyl-ACP | cytosol | 1.3.1.0 | BCELL_RS14310 | -
rxn05403_c0: 13-methyl-trans-tetra-dec-2-enoyl-ACP:NADP+ oxidoreductase (A-specific) | NADPH + H+ + 13-methyl-trans-tetra-dec-2-enoyl-ACP → NADP + 13-methyl-tetra-decanoyl-ACP | cytosol | 1.3.1.0 | BCELL_RS04935 | -
rxn05399_c0: 11-methyl-trans-dodec-2-enoyl-ACP:NADP+ oxidoreductase (A-specific) | NADPH + H+ + 11-methyl-trans-dodec-2-enoyl-ACP → NADP + 11-methyl-dodecanoyl-ACP | cytosol | 1.3.1.0 | BCELL_RS04935 | -
rxn05395_c0: 9-methyl-trans-dec-2-enoyl-ACP:NADP+ oxidoreductase (A-specific) | NADPH + H+ + 9-methyl-trans-dec-2-enoyl-ACP → NADP + 9-methyl-decanoyl-ACP | cytosol | 1.3.1.0 | BCELL_RS04935 | -
rxn05391_c0: 7-methyl-trans-oct-2-enoyl-ACP:NADP+ oxidoreductase (A-specific) | NADPH + H+ + 7-methyl-trans-oct-2-enoyl-ACP → NADP + 7-methyl-octanoyl-ACP | cytosol | 1.3.1.0 | BCELL_RS04935 | -
rxn05439_c0: 5-methyl-trans-hex-2-enoyl-ACP:NAD+ oxidoreductase (A-specific) | NADH + H+ + 5-methyl-trans-hex-2-enoyl-ACP → NAD + 5-methyl-hexanoyl-ACP | cytosol | 1.3.1.0 | BCELL_RS14310 | -
rxn05410_c0: 4-methyl-3-oxo-pentanoyl-ACP:NADP+ oxidoreductase | NADPH + H+ + 4-methyl-3-oxo-pentanoyl-ACP ⇌ NADP + 4-methyl-3-hydroxy-pentanoyl-ACP | cytosol | 1.1.1.0 | BCELL_RS12560 and BCELL_RS15995 and BCELL_RS04890 and BCELL_RS11455 and BCELL_RS03460 and BCELL_RS09915 | -
rxn05360_c0: 4-methyl-3-oxo-hexanoyl-ACP:NADP+ oxidoreductase | NADPH + H+ + 4-methyl-3-oxo-hexanoyl-ACP ⇌ NADP + 4-methyl-3-hydroxy-hexanoyl-ACP | cytosol | 1.1.1.0 | BCELL_RS12560 and BCELL_RS15995 and BCELL_RS04890 and BCELL_RS11455 and BCELL_RS03460 and BCELL_RS09915 | -
rxn05361_c0: 4-methyl-3-hydroxy-hexanoyl-ACP hydro-lyase | 4-methyl-3-hydroxy-hexanoyl-ACP → H2O + 4-methyl-trans-hex-2-enoyl-ACP | cytosol | 4.2.1.0 | - | -
rxn05362_c0: 4-methyl-trans-hex-2-enoyl-ACP:NADP+ oxidoreductase (A-specific) | NADPH + H+ + 4-methyl-trans-hex-2-enoyl-ACP → NADP + 4-methyl-hexanoyl-ACP | cytosol | 1.3.1.0 | BCELL_RS04935 | -
rxn05363_c0: 4-methyl-hexanoyl-ACP:malonyl-[acyl-carrier-protein] C-acyltransferase (decarboxylating) | Malonyl-acyl-carrierprotein- + 4-methyl-hexanoyl-ACP → CO2 + ACP + 6-methyl-3-oxo-octanoyl-ACP | cytosol | 2.3.1.0 | BCELL_RS14260 and BCELL_RS03335 and BCELL_RS14460 and BCELL_RS14465 | -
rxn05364_c0: 6-methyl-3-oxo-octanoyl-ACP:NADP+ oxidoreductase | NADPH + H+ + 6-methyl-3-oxo-octanoyl-ACP ⇌ NADP + 6-methyl-3-hydroxy-octanoyl-ACP | cytosol | 1.1.1.0 | BCELL_RS12560 and BCELL_RS15995 and BCELL_RS11455 and BCELL_RS04890 and BCELL_RS03460 and BCELL_RS09915 | -
rxn05365_c0: 6-methyl-3-hydroxy-octanoyl-ACP hydro-lyase | 6-methyl-3-hydroxy-octanoyl-ACP → H2O + 6-methyl-trans-oct-2-enoyl-ACP | cytosol | 4.2.1.0 | - | -
rxn05434_c0: 6-methyl-trans-oct-2-enoyl-ACP:NAD+ oxidoreductase (A-specific) | NADH + H+ + 6-methyl-trans-oct-2-enoyl-ACP → NAD + 6-methyl-octanoyl-ACP | cytosol | 1.3.1.0 | BCELL_RS14310 | -
rxn05367_c0: 6-methyl-octanoyl-ACP:malonyl-[acyl-carrier-protein] C-acyltransferase (decarboxylating) | Malonyl-acyl-carrierprotein- + 6-methyl-octanoyl-ACP → CO2 + ACP + 8-methyl-3-oxo-decanoyl-ACP | cytosol | 2.3.1.0 | BCELL_RS14260 and BCELL_RS14460 and BCELL_RS03335 and BCELL_RS14465 | -
rxn05368_c0: 8-methyl-3-oxo-decanoyl-ACP:NADP+ oxidoreductase | NADPH + H+ + 8-methyl-3-oxo-decanoyl-ACP ⇌ NADP + 8-methyl-3-hydroxy-decanoyl-ACP | cytosol | 1.1.1.0 | BCELL_RS12560 and BCELL_RS15995 and BCELL_RS04890 and BCELL_RS11455 and BCELL_RS03460 and BCELL_RS09915 | -
rxn05369_c0: 8-methyl-3-hydroxy-decanoyl-ACP hydro-lyase | 8-methyl-3-hydroxy-decanoyl-ACP → H2O + 8-methyl-trans-dec-2-enoyl-ACP | cytosol | 4.2.1.0 | - | -
rxn05435_c0: 8-methyl-trans-dec-2-enoyl-ACP:NAD+ oxidoreductase (A-specific) | NADH + H+ + 8-methyl-trans-dec-2-enoyl-ACP → NAD + 8-methyl-decanoyl-ACP | cytosol | 1.3.1.0 | BCELL_RS14310 | -
rxn05371_c0: 8-methyl-decanoyl-ACP:malonyl-[acyl-carrier-protein] C-acyltransferase (decarboxylating) | Malonyl-acyl-carrierprotein- + 8-methyl-decanoyl-ACP → CO2 + ACP + 10-methyl-3-oxo-dodecanoyl-ACP | cytosol | 2.3.1.0 | BCELL_RS14260 and BCELL_RS03335 and BCELL_RS14460 and BCELL_RS14465 | -
rxn05372_c0: 10-methyl-3-oxo-dodecanoyl-ACP:NADP+ oxidoreductase | NADPH + H+ + 10-methyl-3-oxo-dodecanoyl-ACP ⇌ NADP + 10-methyl-3-hydroxy-dodecanoyl-ACP | cytosol | 1.1.1.0 | BCELL_RS12560 and BCELL_RS15995 and BCELL_RS11455 and BCELL_RS04890 and BCELL_RS03460 and BCELL_RS09915 | -
rxn05373_c0: 10-methyl-3-hydroxy-dodecanoyl-ACP hydro-lyase | 10-methyl-3-hydroxy-dodecanoyl-ACP → H2O + 10-methyl-trans-dodec-2-enoyl-ACP | cytosol | 4.2.1.0 | - | -
rxn05374_c0: 10-methyl-trans-dodec-2-enoyl-ACP:NADP+ oxidoreductase (A-specific) | NADPH + H+ + 10-methyl-trans-dodec-2-enoyl-ACP → NADP + 10-methyl-dodecanoyl-ACP | cytosol | 1.3.1.0 | BCELL_RS04935 | -
rxn05375_c0: 10-methyl-dodecanoyl-ACP:malonyl-[acyl-carrier-protein] C-acyltransferase (decarboxylating) | Malonyl-acyl-carrierprotein- + 10-methyl-dodecanoyl-ACP → CO2 + ACP + 12-methyl-3-oxo-tetra-decanoyl-ACP | cytosol | 2.3.1.0 | BCELL_RS14260 and BCELL_RS03335 and BCELL_RS14460 and BCELL_RS14465 | -
rxn05376_c0: 12-methyl-3-oxo-tetra-decanoyl-ACP:NADP+ oxidoreductase | NADPH + H+ + 12-methyl-3-oxo-tetra-decanoyl-ACP ⇌ NADP + 12-methyl-3-hydroxy-tetra-decanoyl-ACP | cytosol | 1.1.1.0 | BCELL_RS12560 and BCELL_RS15995 and BCELL_RS11455 and BCELL_RS04890 and BCELL_RS03460 and BCELL_RS09915 | -